GCA_029023785.1 (dienerlab/2026_strain_course): pyrimidine deoxyribonucleotides de novo biosynthesis III
Organism: an organism or community that the file does not name
36 reactions and 10 genes.

reaction | equation | compartment | EC | gene rule | PMID
rxn00062_c0: ATP phosphohydrolase (protein-secreting) | H2O + ATP → Phosphate + H+ + ADP | cytosol | 7.2.2.1 | CP118955_1_657 or CP118955_1_693 or CP118955_1_1695 or CP118955_1_1941 or CP118955_1_603 | -
rxn00107_c0: ATP:2'-deoxy-5-hydroxymethylcytidine-5'-diphosphate phosphotransferase | ATP + 2'-Deoxy-5-hydroxymethylcytidine-5'-diphosphate ⇌ ADP + 2'-Deoxy-5-hydroxymethylcytidine-5'-triphosphate | cytosol | 2.7.4.6 | - | -
rxn00108_c0: ATP:5-hydroxymethyldeoxycytidylate phosphotransferase | ADP + 2'-Deoxy-5-hydroxymethylcytidine-5'-diphosphate ⇌ H+ + ATP + 5-Hydroxymethyldeoxycytidylate | cytosol | 2.7.4.12, 2.7.4.13, 2.7.4.9 | CP118955_1_1825 | -
rxn00117_c0: ATP:UDP phosphotransferase | ATP + UDP ⇌ ADP + UTP | cytosol | 2.7.4.6 | - | -
rxn00120_c0: UTP phosphohydrolase | H2O + UTP → Phosphate + H+ + UDP | cytosol | 3.6.1.15 | CP118955_1_1695 | -
rxn00237_c0: ATP:GDP phosphotransferase | ATP + GDP ⇌ ADP + GTP | cytosol | 2.7.4.6 | - | -
rxn00241_c0: GTP phosphohydrolase (vesicle-releasing) | H2O + GTP → Phosphate + H+ + GDP | cytosol | 3.6.1.15 | CP118955_1_1695 | -
rxn00436_c0: Thiamin diphosphate phosphohydrolase | H2O + TPP → Phosphate + 2 H+ + Thiamine phosphate | cytosol | 3.6.1.15 | CP118955_1_1695 | -
rxn01509_c0: ATP:(d)GMP phosphotransferase | H+ + ATP + dGMP ⇌ ADP + dGDP | cytosol | 2.7.4.8 | CP118955_1_1825 or CP118955_1_2245 | -
rxn01353_c0: ATP:dGDP phosphotransferase | ATP + dGDP ⇌ ADP + dGTP | cytosol | 2.7.4.6 | - | -
rxn09516_c0: nucleoside triphosphate phosphohydrolase | H2O + dGTP → Phosphate + H+ + dGDP | cytosol | 3.6.1.15 | CP118955_1_1695 | -
rxn01513_c0: ATP:dTMP phosphotransferase | H+ + ATP + dTMP ⇌ ADP + dTDP | cytosol | 2.7.4.12, 2.7.4.13, 2.7.4.9 | CP118955_1_1825 | -
rxn01512_c0: ATP:dTDP phosphotransferase | ATP + dTDP ⇌ ADP + TTP | cytosol | 2.7.4.6 | - | -
rxn38189_c0: NUCLEOSIDE-TRIPHOSPHATASE-RXN | H2O + TTP → Phosphate + H+ + dTDP | cytosol | 3.6.1.15 | CP118955_1_1695 | -
rxn01517_c0: ATP:dUMP phosphotransferase | H+ + ATP + dUMP ⇌ ADP + dUDP | cytosol | 2.7.4.12, 2.7.4.13, 2.7.4.9 | CP118955_1_1825 | -
rxn01678_c0: ATP:dUDP phosphotransferase | ATP + dUDP ⇌ ADP + dUTP | cytosol | 2.7.4.6 | - | -
rxn01677_c0: dUTP nucleotidohydrolase | H2O + dUTP → Phosphate + H+ + dUDP | cytosol | 3.6.1.15 | CP118955_1_1695 | -
rxn06630_c0: ATP:deoxynucleoside-phosphate phosphotransferase | ATP + Deoxynucleoside phosphate ⇌ ADP + Deoxynucleoside diphosphate | cytosol | 2.7.4.12, 2.7.4.13, 2.7.4.9 | CP118955_1_1547 or CP118955_1_1825 | -
rxn09012_c0: nucleoside-triphosphatase (XTP) | H2O + XTP → Phosphate + H+ + XDP | cytosol | 3.6.1.15 | CP118955_1_1695 | -
rxn00238_c0: ATP:nucleoside-diphosphate phosphotransferase | ATP + NDP ⇌ ADP + NTP | cytosol | 2.7.4.6 | - | -
rxn01666_c0: NTP phosphohydrolase | H2O + NTP → Phosphate + H+ + NDP | cytosol | 3.6.1.15 | CP118955_1_1695 | -
rxn00408_c0: CTP phosphohydrolase | H2O + CTP → Phosphate + H+ + CDP | cytosol | 3.6.1.15 | CP118955_1_1695 | -
rxn00409_c0: ATP:CDP phosphotransferase | ATP + CDP ⇌ ADP + CTP | cytosol | 2.7.4.6 | - | -
rxn06076_c0: 2'-Deoxycytidine diphosphate:oxidized-thioredoxin 2'-oxidoreductase | CDP + trdrd → H2O + dCDP + trdox | cytosol | 1.17.4.1 | CP118955_1_2064 and CP118955_1_2065 | -
rxn01673_c0: ATP:dCDP phosphotransferase | ATP + dCDP ⇌ ADP + dCTP | cytosol | 2.7.4.6 | - | -
rxn10584_c0: nucleoside triphosphate phosphohydrolase | H2O + dCTP → Phosphate + H+ + dCDP | cytosol | 3.6.1.15 | CP118955_1_1695 | -
rxn06641_c0: 2'-Deoxyribonucleoside diphosphate:oxidized-thioredoxin 2'-oxidoreductase | H2O + trdox + 2'-Deoxyribonucleoside diphosphate ⇌ trdrd + Ribonucleoside diphosphate | cytosol | 1.17.4.1 | CP118955_1_2064 and CP118955_1_2065 | -
rxn05231_c0: 2'-Deoxyadenosine 5'-diphosphate:oxidized-thioredoxin 2'-oxidoreductase | ADP + trdrd → H2O + dADP + trdox | cytosol | 1.17.4.1 | CP118955_1_2064 and CP118955_1_2065 | -
rxn00839_c0: ATP:dADP phosphotransferase | ATP + dADP ⇌ ADP + dATP | cytosol | 2.7.4.6 | - | -
rxn10583_c0: nucleoside triphosphate phosphohydrolase | H2O + dATP → Phosphate + H+ + dADP | cytosol | 3.6.1.15 | CP118955_1_1695 | -
rxn05233_c0: 2'-Deoxyguanosine 5'-diphosphate:oxidized-thioredoxin 2'-oxidoreductase | GDP + trdrd → H2O + dGDP + trdox | cytosol | 1.17.4.1 | CP118955_1_2064 and CP118955_1_2065 | -
rxn06075_c0: 2'-Deoxyuridine 5'-diphosphate:oxidized-thioredoxin 2'-oxidoreductase | UDP + trdrd → H2O + dUDP + trdox | cytosol | 1.17.4.1 | CP118955_1_2064 and CP118955_1_2065 | -
rxn00513_c0: ITP phosphohydrolase | H2O + ITP → Phosphate + H+ + IDP | cytosol | 3.6.1.15 | CP118955_1_1695 | -
rxn00515_c0: ATP:IDP phosphotransferase | ATP + IDP ⇌ ADP + ITP | cytosol | 2.7.4.6 | - | -
rxn02517_c0: ATP:dIDP phosphotransferase | ATP + dIDP ⇌ ADP + dITP | cytosol | 2.7.4.6 | - | -
rxn09011_c0: nucleoside-triphosphatase (dITP) | H2O + dITP → Phosphate + H+ + dIDP | cytosol | 3.6.1.15 | CP118955_1_1695 | -